1496.3070.PATRIC.KEGGprot.bhi (csbl/cdifficile_diet_interactions): Riboflavin metabolism
Organism: an organism or community that the file does not name
10 reactions and 14 genes.
The model file names no subsystems; reactions are grouped by the subsystem or pathway that their identifiers have in BiGG, VMH, KEGG or MetaCyc, so a group may be only a fragment of its pathway.
Gene identifiers with a prefix, such as vhl:BME96_15615, appear to be sequence matches in KEGG and can belong to other species.

1. 5-amino-6-(5-phosphoribitylamino)uracil phosphatase, EC 3.1.3.-, 3.1.3.104
   5-Amino-6--5-phosphoribitylaminouracil + H2O → 4--1-D-Ribitylamino-5-aminouracil + Phosphate  (cytosol)
   Genes: vhl:BME96_15615 or bso:BSNT_06749 or fpd:CTM68_09610 or erm:EYR00_04730 or ebm:SG0102_09960 or bha:BH0497

2. 5-amino-6-(D-ribitylamino)uracil butanedionetransferase, EC 2.5.1.78
   4--1-D-Ribitylamino-5-aminouracil + 3-4-dihydroxy-2-butanone4-phosphate → 2 H2O + Phosphate + H+ + 6-7-Dimethyl-8--1-D-ribityllumazine  (cytosol)
   Genes: cdf:CD630_16970

3. 6,7-Dimethyl-8-(1-D-ribityl)lumazine:6,7-dimethyl-8-(1-D-ribityl), EC 2.5.1.9
   2 6-7-Dimethyl-8--1-D-ribityllumazine + H+ → Riboflavin + 4--1-D-Ribitylamino-5-aminouracil  (cytosol)
   Genes: cdf:CD630_16990

4. ATP:riboflavin 5'-phosphotransferase, EC 2.7.1.26
   Riboflavin + ATP ⇌ FMN + ADP  (cytosol)
   Genes: cdf:CD630_13150 or sbr:SY1_23010 or fsa:C5Q98_01020

5. ATP:FMN adenylyltransferase, EC 2.7.7.2
   ATP + FMN → FAD + PPi  (cytosol)
   Genes: cdf:CD630_13150 or sbr:SY1_23010 or fsa:C5Q98_01020

6. Fmn Hydrolase, EC 3.1.3.-, 3.1.3.102, 3.1.3.2
   H2O + FMN → Phosphate + H+ + Riboflavin  (cytosol)
   Genes: erm:EYR00_04730 or ebm:SG0102_09960

7. 3,4-Dihydroxy-2-butanone 4-phosphate synthase, EC 4.1.99.12
   D-Ribulose5-phosphate → 3-4-dihydroxy-2-butanone4-phosphate + Formate + H+  (cytosol)
   Genes: cdf:CD630_16980

8. GTP 7,8-8,9-dihydrolase (diphosphate-forming), EC 3.5.4.25
   3 H2O + GTP → 2,5-Diamino-6-(5'-phosphoribosylamino)-4-pyrimidineone + PPi + Formate + 3 H+  (cytosol)
   Genes: cdf:CD630_16980 or arn:CGK93_10245

9. 2,5-Diamino-6-hydroxy-4-(5-phosphoribosylamino)-pyrimidine 2-aminohydrolase, EC 3.5.4.26
   H2O + H+ + 2,5-Diamino-6-(5'-phosphoribosylamino)-4-pyrimidineone → 5-Amino-6--5-phosphoribosylaminouracil + NH3  (cytosol)
   Genes: cdf:CD630_17000

10. 5-Amino-6-(5-Phosphoribitylamino)Uracil:Nadp+ 1'-Oxidoreductase, EC 1.1.1.193
   NADP + 5-Amino-6--5-phosphoribitylaminouracil ⇌ NADPH + H+ + 5-Amino-6--5-phosphoribosylaminouracil  (cytosol)
   Genes: cdf:CD630_17000